One subsystem of Path2Models BMID000000140577, a genome-scale metabolic model of Muricauda ruestringensis (strain DSM 13258 / LMG 19739 / B1): 39 reactions and 64 genes.
The model assigns no subsystems; reactions are grouped by the KEGG pathway of their KEGG reaction, so a group may be only a fragment of its pathway. Arrows are two-way because the pipeline did not curate directions.

1. D-fructose-1,6-bisphosphate D-glyceraldehyde-3-phosphate-lyase (glycerone-phosphate-forming), EC 4.1.2.13
   D-fructofuranose 1,6-bisphosphate(4-) ⇌ D-glyceraldehyde 3-phosphate + glycerone phosphate  (intracellular)
   Genes: Murru_2040 or MetaCyc_GI6V_2067_MONOMER

2. D-glyceraldehyde-3-phosphate:NAD+ oxidoreductase (phosphorylating), EC 1.2.1.12, 1.2.1.13, 1.2.1.59
   H(+) + NADH(2-) + 3-phosphonato-D-glyceroyl phosphate(4-) ⇌ D-glyceraldehyde 3-phosphate + NAD(+) + phosphate  (intracellular)
   Genes: Murru_0009 or Murru_2095 or Murru_2295 or MetaCyc_GI6V_9_MONOMER or MetaCyc_GI6V_2122_MONOMER or MetaCyc_GI6V_2334_MONOMER

3. D-glyceraldehyde-3-phosphate aldose-ketose-isomerase, EC 5.3.1.1
   glycerone phosphate ⇌ D-glyceraldehyde 3-phosphate  (intracellular)
   Genes: Murru_0470 or MetaCyc_GI6V_473_MONOMER

4. D-glyceraldehyde 3-phosphate:NADP+ oxidoreductase, EC 1.2.1.9
   H2O + NADP(+) + D-glyceraldehyde 3-phosphate ⇌ 2 H(+) + 3-phospho-D-glycerate + NADPH  (intracellular)
   Genes: Murru_3247 or MetaCyc_GI6V_3293_MONOMER

5. 2-Phospho-D-glycerate 2,3-phosphomutase, EC 5.4.2.1, 5.4.2.4
   3-phospho-D-glycerate ⇌ 2-phospho-D-glycerate  (intracellular)
   Genes: Murru_2067 or MetaCyc_GI6V_3488_MONOMER or MetaCyc_GI6V_2094_MONOMER

6. 2-phospho-D-glycerate hydro-lyase (phosphoenolpyruvate-forming), EC 4.2.1.11
   H2O + phosphoenolpyruvate ⇌ 2-phospho-D-glycerate  (intracellular)
   Genes: Murru_0651 or MetaCyc_GI6V_656_MONOMER

7. ATP:3-phospho-D-glycerate 1-phosphotransferase, EC 2.7.2.3
   3-phosphonato-D-glyceroyl phosphate(4-) + ADP ⇌ 3-phospho-D-glycerate + ATP  (intracellular)
   Genes: Murru_1344 or MetaCyc_GI6V_1361_MONOMER

8. D-glyceraldehyde-3-phosphate:ferredoxin oxidoreductase, EC 1.2.7.5, 1.2.7.6
   2 H(+) + 3-phospho-D-glycerate + 2 reduced ferredoxin ⇌ 2 oxidized ferredoxin + H2O + D-glyceraldehyde 3-phosphate  (intracellular)
   Genes: Murru_3247

9. D-glyceraldehyde-3-phosphate:NADP+ oxidoreductase (phosphorylating), EC 1.2.1.13, 1.2.1.59
   H(+) + 3-phosphonato-D-glyceroyl phosphate(4-) + NADPH ⇌ NADP(+) + D-glyceraldehyde 3-phosphate + phosphate  (intracellular)
   Genes: Murru_0009 or Murru_2095 or Murru_2295

10. Acetaldehyde:NADP+ oxidoreductase, EC 1.2.1.3, 1.2.1.4, 1.2.1.5
   H2O + NADP(+) + acetaldehyde ⇌ 2 H(+) + acetate + NADPH  (intracellular)
   Genes: Murru_1167 or Murru_3186

11. Acetaldehyde:NAD+ oxidoreductase, EC 1.17.1.4, 1.2.1.18, 1.2.1.19, 1.2.1.21, 1.2.1.22, 1.2.1.24, 1.2.1.28, 1.2.1.3, 1.2.1.31, 1.2.1.32, 1.2.1.36, 1.2.1.39, 1.2.1.41, 1.2.1.46, 1.2.1.47, 1.2.1.48, 1.2.1.5, 1.2.1.69, 1.2.1.8, 1.5.1.12
   H2O + acetaldehyde + NAD(+) ⇌ 2 H(+) + NADH(2-) + acetate  (intracellular)
   Genes: Murru_1167 or Murru_3186 or MetaCyc_GI6V_3232_MONOMER

12. Acetate:CoA ligase (AMP-forming), EC 6.2.1.1
   diphosphate(3-) + AMP + acetyl-CoA(4-) ⇌ CoA + acetate + ATP  (intracellular)
   Genes: Murru_2926 or MetaCyc_GI6V_2969_MONOMER

13. Acetate:CoA ligase (ADP-forming), EC 6.2.1.13
   CoA + acetate + ATP ⇌ acetyl-CoA(4-) + ADP + phosphate  (intracellular)
   Genes: Murru_2926

14. acetyl-CoA:enzyme N6-(dihydrolipoyl)lysine S-acetyltransferase, EC 2.3.1.12
   dihydrolipoylprotein + acetyl-CoA(4-) ⇌ CoA + [Dihydrolipoyllysine-residue acetyltransferase] S-acetyldihydrolipoyllysine  (intracellular)
   Genes: Murru_0733 or Murru_0734 or Murru_1943 or Murru_2392 or Murru_3269

15. R03270, EC 1.2.4.1
   H(+) + [Dihydrolipoyllysine-residue acetyltransferase] S-acetyldihydrolipoyllysine + Thiamine diphosphate ⇌ 2-Hydroxyethyl-ThPP + Enzyme N6-(lipoyl)lysine  (intracellular)
   Genes: Murru_0734 or Murru_1943 or Murru_0733 or Murru_2392 or Murru_3269

16. pyruvate:thiamin diphosphate acetaldehydetransferase (decarboxylating), EC 1.2.4.1, 2.2.1.6, 4.1.1.1
   H(+) + H(+) + pyruvate + Thiamine diphosphate ⇌ CO(2) + 2-Hydroxyethyl-ThPP  (intracellular)
   Genes: Murru_0734 or Murru_1943 or Murru_3250 or Murru_3251 or Murru_0733 or Murru_2392 or Murru_3269 or MetaCyc_GI6V_739_MONOMER or MetaCyc_GI6V_1969_MONOMER or MetaCyc_GI6V_3195_MONOMER

17. ATP:oxaloacetate carboxy-lyase (transphosphorylating;phosphoenolpyruvate-forming), EC 4.1.1.49
   CO(2) + ADP + phosphoenolpyruvate ⇌ ATP + oxaloacetate  (intracellular)
   Genes: Murru_0541 or Murru_0998 or Murru_2129 or MetaCyc_GI6V_546_MONOMER or MetaCyc_GI6V_1012_MONOMER

18. GTP:oxaloacetate carboxy-lyase (adding GTP;phosphoenolpyruvate-forming), EC 4.1.1.32
   H(+) + oxaloacetate + GTP ⇌ CO(2) + GDP(2-) + phosphoenolpyruvate  (intracellular)
   Genes: Murru_0541 or Murru_0998 or Murru_2129 or MetaCyc_GI6V_546_MONOMER or MetaCyc_GI6V_1012_MONOMER

19. pyruvate:ferredoxin 2-oxidoreductase (CoA-acetylating), EC 1.2.7.-, 1.2.7.1
   H(+) + CO(2) + reduced ferredoxin + acetyl-CoA(4-) ⇌ CoA + oxidized ferredoxin + pyruvate  (intracellular)
   Genes: Murru_0733 or Murru_0734 or Murru_1943 or Murru_2392 or Murru_3269

20. ATP:pyruvate 2-O-phosphotransferase, EC 2.7.1.40
   pyruvate + ATP ⇌ H(+) + ADP + phosphoenolpyruvate  (intracellular)
   Genes: Murru_1204 or Murru_0267 or Murru_0452 or Murru_2687 or MetaCyc_GI6V_1218_MONOMER

21. ITP:oxaloacetate carboxy-lyase (adding ITP; phosphoenolpyruvate-forming), EC 4.1.1.32, 4.1.1.49
   H(+) + CO(2) + phosphoenolpyruvate + IDP ⇌ ITP(3-) + oxaloacetate  (intracellular)
   Genes: Murru_0541 or Murru_0998 or Murru_2129

22. (S)-Lactate:NAD+ oxidoreductase, EC 1.1.1.27
   H(+) + NADH(2-) + pyruvate ⇌ (S)-lactate + NAD(+)  (intracellular)
   Genes: Murru_2685 or MetaCyc_GI6V_506_MONOMER

23. enzyme N6-(dihydrolipoyl)lysine:NAD+ oxidoreductase, EC 1.8.1.4
   H(+) + NADH(2-) + Enzyme N6-(lipoyl)lysine ⇌ dihydrolipoylprotein + NAD(+)  (intracellular)
   Genes: Murru_2392 or Murru_3269 or Murru_1801 or Murru_1802 or Murru_2200 or Murru_3149 or Murru_0733 or Murru_0734 or Murru_1943

24. ethanol:NAD+ oxidoreductase, EC 1.1.1.1, 1.1.1.6, 1.1.1.71, 1.1.1.78
   H(+) + NADH(2-) + acetaldehyde ⇌ ethanol + NAD(+)  (intracellular)

25. ATP:D-fructose-6-phosphate 1-phosphotransferase, EC 2.7.1.11
   H(+) + D-fructofuranose 1,6-bisphosphate(4-) + ADP ⇌ ATP + beta-D-fructofuranose 6-phosphate(2-)  (intracellular)
   Genes: Murru_1791 or Murru_2294 or Murru_1651 or MetaCyc_GI6V_1813_MONOMER or MetaCyc_GI6V_2333_MONOMER

26. D-Fructose-1,6-bisphosphate 1-phosphohydrolase, EC 3.1.3.11
   H2O + D-fructofuranose 1,6-bisphosphate(4-) ⇌ beta-D-fructofuranose 6-phosphate(2-) + phosphate  (intracellular)
   Genes: Murru_1651 or Murru_1791 or Murru_2294 or MetaCyc_GI6V_1670_MONOMER

27. alpha-D-Glucose 6-phosphate ketol-isomerase, EC 5.3.1.9
   beta-D-fructofuranose 6-phosphate(2-) ⇌ alpha-D-glucose 6-phosphate(2-)  (intracellular)
   Genes: Murru_1112 or MetaCyc_GI6V_1126_MONOMER

28. alpha-D-Glucose 6-phosphate ketol-isomerase, EC 5.1.3.15, 5.3.1.9
   alpha-D-glucose 6-phosphate(2-) ⇌ beta-D-glucose 6-phosphate(2-)  (intracellular)
   Genes: Murru_1112

29. D-glucose-6-phosphate aldose-ketose-isomerase, EC 5.3.1.9
   beta-D-fructofuranose 6-phosphate(2-) ⇌ beta-D-glucose 6-phosphate(2-)  (intracellular)
   Genes: Murru_1112 or MetaCyc_GI6V_1126_MONOMER

30. ATP:beta-D-glucose 6-phosphotransferase, EC 2.7.1.1, 2.7.1.2
   H(+) + beta-D-glucose 6-phosphate(2-) + ADP ⇌ beta-D-glucose + ATP  (intracellular)
   Genes: Murru_1789 or Murru_3327 or Murru_0513 or MetaCyc_GI6V_1811_MONOMER

31. D-glucose 1-epimerase, EC 5.1.3.3
   beta-D-glucose ⇌ alpha-D-glucose  (intracellular)
   Genes: Murru_0596

32. ATP:alpha-D-glucose 6-phosphotransferase, EC 2.7.1.1, 2.7.1.2
   H(+) + alpha-D-glucose 6-phosphate(2-) + ADP ⇌ ATP + alpha-D-glucose  (intracellular)
   Genes: Murru_1789 or Murru_3327 or Murru_0513

33. Polyphosphate:D-glucose 6-phosphotransferase, EC 2.7.1.63
   an oligophosphate + alpha-D-glucose ⇌ an oligophosphate + alpha-D-glucose 6-phosphate(2-)  (intracellular)
   Genes: Murru_0513 or Murru_1789 or Murru_3327

34. Polyphosphate:D-glucose 6-phosphotransferase, EC 2.7.1.63
   beta-D-glucose + an oligophosphate ⇌ an oligophosphate + beta-D-glucose 6-phosphate(2-)  (intracellular)
   Genes: Murru_0513 or Murru_1789 or Murru_3327

35. ADP:D-glucose 6-phosphotransferase, EC 2.7.1.147
   H(+) + AMP + beta-D-glucose 6-phosphate(2-) ⇌ beta-D-glucose + ADP  (intracellular)
   Genes: Murru_0513 or Murru_1789 or Murru_3327

36. alpha-D-Glucose 6-phosphate phosphohydrolase, EC 3.1.3.9
   H2O + alpha-D-glucose 6-phosphate(2-) ⇌ phosphate + alpha-D-glucose  (intracellular)
   Genes: Murru_0513 or Murru_1789 or Murru_3327

37. ADP:D-glucose 6-phosphotransferase, EC 2.7.1.147
   H(+) + AMP + alpha-D-glucose 6-phosphate(2-) ⇌ ADP + alpha-D-glucose  (intracellular)
   Genes: Murru_0513 or Murru_1789 or Murru_3327

38. alpha-D-Glucose 1-phosphate 1,6-phosphomutase, EC 5.4.2.10, 5.4.2.2, 5.4.2.5, 5.4.2.6, 5.4.2.8
   alpha-D-glucose 6-phosphate(2-) ⇌ alpha-D-glucose 1-phosphate(2-)  (intracellular)
   Genes: MetaCyc_GI6V_88_MONOMER

39. ADP:D-fructose-6-phosphate 1-phosphotransferase, EC 2.7.1.146
   H(+) + AMP + D-fructofuranose 1,6-bisphosphate(4-) ⇌ ADP + beta-D-fructofuranose 6-phosphate(2-)  (intracellular)
   Genes: Murru_1651 or Murru_1791 or Murru_2294

Genes: Murru_2040, MetaCyc_GI6V_2067_MONOMER, Murru_1167, Murru_3186, MetaCyc_GI6V_3232_MONOMER, Murru_0734, Murru_1943, Murru_3250, Murru_3251, Murru_0733, Murru_2392, Murru_3269, MetaCyc_GI6V_739_MONOMER, MetaCyc_GI6V_1969_MONOMER, MetaCyc_GI6V_3195_MONOMER, Murru_1204, Murru_0267, Murru_0452, Murru_2687, MetaCyc_GI6V_1218_MONOMER, Murru_0651, MetaCyc_GI6V_656_MONOMER, Murru_2067, MetaCyc_GI6V_3488_MONOMER, MetaCyc_GI6V_2094_MONOMER, Murru_0009, Murru_2095, Murru_2295, MetaCyc_GI6V_9_MONOMER, MetaCyc_GI6V_2122_MONOMER, MetaCyc_GI6V_2334_MONOMER, Murru_0470, MetaCyc_GI6V_473_MONOMER, Murru_1791, Murru_2294, Murru_1651, MetaCyc_GI6V_1813_MONOMER, MetaCyc_GI6V_2333_MONOMER, MetaCyc_GI6V_1670_MONOMER, Murru_1112, MetaCyc_GI6V_1126_MONOMER, Murru_1789, Murru_3327, Murru_0513, MetaCyc_GI6V_1811_MONOMER, Murru_0596, Murru_1801, Murru_1802, Murru_2200, Murru_3149, Murru_1344, MetaCyc_GI6V_1361_MONOMER, Murru_0541, Murru_0998, Murru_2129, MetaCyc_GI6V_546_MONOMER, MetaCyc_GI6V_1012_MONOMER, Murru_3247, MetaCyc_GI6V_3293_MONOMER, Murru_2926, MetaCyc_GI6V_2969_MONOMER, Murru_2685, MetaCyc_GI6V_506_MONOMER, MetaCyc_GI6V_88_MONOMER

Subsystem: Glycolysis / Gluconeogenesis